A KEGG organism pathway
Organism: Desulfoscipio sp. L (Prokaryotes > Bacteria > Clostridia > Desulfoscipio)
Derived from the reference map by orthology, which does not show that the pathway is active here.
Only part of this genome's gene assignments is listed here.

Reaction sequence 1 (genes listed for only part of it)
Step 1: beta-D-Glucose 6-phosphate <=> D-Glucono-1,5-lactone 6-phosphate. Reaction R02736 or R10907.
Step 2: D-Glucono-1,5-lactone 6-phosphate <=> 6-Phospho-D-gluconate. Reaction R02035.
Step 3: 6-Phospho-D-gluconate <=> D-Ribulose 5-phosphate. 6-Phospho-D-gluconate + NADP+ <=> D-Ribulose 5-phosphate + CO2 + NADPH + H+ (R01528, EC 1.1.1.44). Catalysed by 6-phosphogluconate dehydrogenase: gnd (ABDB91_06120). Alternatively: 6-Phospho-D-gluconate + NAD+ <=> D-Ribulose 5-phosphate + CO2 + NADH + H+ (R10221, EC 1.1.1.343). Catalysed by 6-phosphogluconate dehydrogenase: gnd.

Further reactions
* Acetaldehyde <=> Acetyl-CoA. Acetaldehyde + CoA + NAD+ <=> Acetyl-CoA + NADH + H+ (R00228, EC 1.2.1.10). Catalysed by acetaldehyde dehydrogenase / alcohol dehydrogenase: adhE (ABDB91_16670).
* Succinate <=> Succinyl-CoA. ATP + Succinate + CoA <=> ADP + Orthophosphate + Succinyl-CoA (R00405, EC 6.2.1.5). Catalysed by succinyl-CoA synthetase alpha subunit: sucD (ABDB91_07390).
* Formylmethanofuran <=> 5-Formyl-5,6,7,8-tetrahydromethanopterin. Formylmethanofuran + 5,6,7,8-Tetrahydromethanopterin <=> Methanofuran + 5-Formyl-5,6,7,8-tetrahydromethanopterin (R03390, EC 2.3.1.101). Catalysed by formylmethanofuran--tetrahydromethanopterin N-formyltransferase: fhcD (ABDB91_01390).
* Pyruvate <=> Phosphoenolpyruvate. ATP + Pyruvate <=> ADP + Phosphoenolpyruvate (R00200, EC 2.7.1.40). Catalysed by pyruvate kinase: pyk (ABDB91_09325).
* L-Glutamyl-tRNA(Glu) <=> (S)-4-Amino-5-oxopentanoate. L-Glutamyl-tRNA(Glu) + NADPH + H+ <=> (S)-4-Amino-5-oxopentanoate + tRNA(Glu) + NADP+ (R04109, EC 1.2.1.70). Catalysed by glutamyl-tRNA reductase: hemA (ABDB91_08010).
* Ethanol <=> Acetaldehyde. Ethanol + NAD+ <=> Acetaldehyde + NADH + H+ (R00754, EC 1.1.1.1). Catalysed by acetaldehyde dehydrogenase / alcohol dehydrogenase: adhE.
* Butanal <=> Butanoyl-CoA. Butanal + CoA + NAD+ <=> Butanoyl-CoA + NADH + H+ (R01172, EC 1.2.1.10). Catalysed by acetaldehyde dehydrogenase / alcohol dehydrogenase: adhE.
* LL-2,6-Diaminoheptanedioate <=> meso-2,6-Diaminoheptanedioate (R02735, EC 5.1.1.7). Catalysed by diaminopimelate epimerase: dapF (ABDB91_11945).
* 2,3,4,5-Tetrahydrodipicolinate <=> (2S,4S)-4-Hydroxy-2,3,4,5-tetrahydrodipicolinate. 2,3,4,5-Tetrahydrodipicolinate + NAD+ + H2O <=> (2S,4S)-4-Hydroxy-2,3,4,5-tetrahydrodipicolinate + NADH + H+ (R04198, EC 1.17.1.8). Catalysed by 4-hydroxy-tetrahydrodipicolinate reductase: dapB (ABDB91_06940).
* 2,3,4,5-Tetrahydrodipicolinate <=> (2S,4S)-4-Hydroxy-2,3,4,5-tetrahydrodipicolinate. 2,3,4,5-Tetrahydrodipicolinate + NADP+ + H2O <=> (2S,4S)-4-Hydroxy-2,3,4,5-tetrahydrodipicolinate + NADPH + H+ (R04199, EC 1.17.1.8). Catalysed by 4-hydroxy-tetrahydrodipicolinate reductase: dapB.
* trans-3-Chloro-2-propene-1-ol <=> trans-3-Chloroallyl aldehyde. trans-3-Chloro-2-propene-1-ol + NAD+ <=> trans-3-Chloroallyl aldehyde + NADH + H+ (R05233, EC 1.1.1.1). Catalysed by acetaldehyde dehydrogenase / alcohol dehydrogenase: adhE.
* cis-3-Chloro-2-propene-1-ol <=> cis-3-Chloroallyl aldehyde. cis-3-Chloro-2-propene-1-ol + NAD+ <=> cis-3-Chloroallyl aldehyde + NADH + H+ (R05234, EC 1.1.1.1). Catalysed by acetaldehyde dehydrogenase / alcohol dehydrogenase: adhE.
* 1-Hydroxymethylnaphthalene <=> 1-Naphthaldehyde. 1-Hydroxymethylnaphthalene + NAD+ <=> 1-Naphthaldehyde + NADH + H+ (R06917, EC 1.1.1.1). Catalysed by acetaldehyde dehydrogenase / alcohol dehydrogenase: adhE.
* (2-Naphthyl)methanol <=> 2-Naphthaldehyde. (2-Naphthyl)methanol + NAD+ <=> 2-Naphthaldehyde + NADH + H+ (R06927, EC 1.1.1.1). Catalysed by acetaldehyde dehydrogenase / alcohol dehydrogenase: adhE.

This pathway is Microbial metabolism in diverse environments - Desulfoscipio sp. L.
KEGG pathway desl01120
Class: Pathway map
